Pantothenate and CoA biosynthesis in Microcystis aeruginosa
Subsystem of Microcystis_aeruginosa_SPC_777_net_KBase_model (jackmeersman/ComputationalBiologyResearch), a genome-scale metabolic model of Microcystis aeruginosa. It holds 11 reactions and 8 genes.
The model file names no subsystems; reactions are grouped by the subsystem or pathway that their identifiers have in BiGG, VMH, KEGG or MetaCyc, so a group may be only a fragment of its pathway.

reaction | equation | compartment | EC | gene rule | PMID
rxn12510_c0: ATP:pantothenate 4'-phosphotransferase | ATP + PAN <=> ADP + H+ + 4-phosphopantothenate | cytosol_0 | 2.7.1.33 | kb|g.32213.CDS.3778 | -
rxn09177_c0: 4 Phosphopantothenate L cysteine ligase | CTP + L-Cysteine + 4-phosphopantothenate => PPi + CMP + 2 H+ + (R)-4'-Phosphopantothenoyl-L-cysteine | cytosol_0 | 6.3.2.5 | kb|g.32213.CDS.1871 | -
rxn02341_c0: N-[(R)-4'-Phosphopantothenoyl]-L-cysteine carboxy-lyase | H+ + (R)-4'-Phosphopantothenoyl-L-cysteine => CO2 + Phosphopantetheine | cytosol_0 | 4.1.1.36 | (kb|g.32213.CDS.1871) and (kb|g.32213.CDS.1871) | -
rxn02175_c0: ATP:pantetheine-4'-phosphate adenylyltransferase | ATP + Phosphopantetheine <=> PPi + Dephospho-CoA | cytosol_0 | 2.7.7.3 | kb|g.32213.CDS.5695 | -
rxn00100_c0: ATP:dephospho-CoA 3'-phosphotransferase | ATP + Dephospho-CoA => ADP + CoA + H+ | cytosol_0 | 2.7.1.24 | kb|g.32213.CDS.145 | -
rxn12512_c0: 4 Phosphopantothenate L cysteine ligase | ATP + L-Cysteine + 4-phosphopantothenate => PPi + AMP + 2 H+ + (R)-4'-Phosphopantothenoyl-L-cysteine | cytosol_0 | 6.3.2.5, 6.3.2.51 | kb|g.32213.CDS.1871 | -
rxn01790_c0: Pantoate NADP 2 oxidoreductase | NADP + Pantoate <=> NADPH + H+ + 2-Dehydropantoate | cytosol_0 | 1.1.1.169 | kb|g.32213.CDS.5181 | -
rxn00912_c0: 5 10 Methylenetetrahydrofolate 3 methyl 2 oxobutanoate hydroxymethyltransferase | H2O + 3-Methyl-2-oxobutanoate + 5-10-Methylenetetrahydrofolate <=> Tetrahydrofolate + 2-Dehydropantoate | cytosol_0 | 2.1.2.11 | ((kb|g.32213.CDS.3201)) or ((kb|g.32213.CDS.5506)) | -
rxn02186_c0: 2,3-Dihydroxy-3-methylbutanoate:NADP+ oxidoreductase (isomerizing) | NADPH + H+ + ALCTT <=> NADP + 2,3-Dihydroxy-isovalerate | cytosol_0 | 1.1.1.86 | ((kb|g.32213.CDS.5181)) or ((kb|g.32213.CDS.5181)) | -
rxn00898_c0: 2,3-Dihydroxy-3-methylbutanoate hydro-lyase | 2,3-Dihydroxy-isovalerate => H2O + 3-Methyl-2-oxobutanoate | cytosol_0 | 4.2.1.9 | kb|g.32213.CDS.3533 | -
rxn06023_c0: CoA:apo-[acyl-carrier-protein] pantetheinephosphotransferase | CoA + apo-ACP => Adenosine 3-5-bisphosphate + ACP | cytosol_0 | 2.7.8.-, 2.7.8.7 | unknown gene | -